AGORA2 Escherichia coli O104 H4 str 11 4632 C5: Vitamin A metabolism
Organism: Escherichia coli O104 H4 str 11 4632 C5
6 reactions and 15 genes.

1. Retinol Dehydrogenase (All-Trans) (RDH1), EC 1.1.1.1, 1.1.1.105
   NAD+ + All-trans-Retinol <-> H+ + NADH + All-trans-Retinal  (cytosol)
   Genes: WP_001386983.1 or EUOG_RS21755 or WP_000061766.1 or EUOG_RS10310 or WP_000737352.1 or EUOG_RS15525 or EUOG_RS09050 or EUOG_RS19995 or EUOG_RS28400 or EUOG_RS17875
   Rhea 21287; KEGG R02124; MetaNetX MNXR103439

2. Retinal Dehydrogenase (RADH), EC 1.2.1.36
   H2O + NAD+ + All-trans-Retinal -> 2 H+ + NADH + all-trans-retinoate  (cytosol)
   Genes: EUOG_RS09470 or WP_000138619.1
   Rhea 42083; KEGG R02123; MetaNetX MNXR103412

3. Retinol Isomerase (11-Cis) (RETI1), EC 5.2.1.7
   All-trans-Retinol <-> 11-cis-retinol  (cytosol)
   Genes: WP_001216325.1
   MetaNetX MNXR104002

4. Long-Chain-Alcohol O-Fatty-Acyltransferase (HMR_6671), EC 2.3.1.75, 2.3.1.76, 2.3.1.135
   Palmitoyl-CoA (n-C16:0CoA) + 11-cis-retinol <-> 11-Cis-Retinyl-Palmitate + CoA  (cytosol)
   Genes: WP_000086722.1 or EUOG_RS04150
   KEGG R08381

5. Acyl-CoA:retinol O-acyltransferase (RTNLAT)
   Acyl coenzyme A + All-trans-Retinol <-> Retinyl Ester + CoA + H+  (cytosol)
   Genes: EUOG_RS04150 or WP_000086722.1

6. retinal:NAD+ oxidoreductase (RTNLOR)
   9-cis-Retinal + H2O + NAD+ <-> 9-cis-retinoate + 2 H+ + NADH  (cytosol)
   Genes: WP_000138619.1 or EUOG_RS09470

Genes: WP_000086722.1, EUOG_RS04150, EUOG_RS09470, WP_000138619.1, WP_001386983.1, EUOG_RS21755, WP_000061766.1, EUOG_RS10310, WP_000737352.1, EUOG_RS15525, EUOG_RS09050, EUOG_RS19995, EUOG_RS28400, EUOG_RS17875, WP_001216325.1